One subsystem of B_producta (DriesClose/Validation-PaRMMoSaHN), a genome-scale metabolic model of an organism or community that the file does not name: 7 reactions and 2 genes.

reaction | equation | compartment | EC | gene rule | PMID
L-Cysteine hydrogen-sulfide-lyase (deaminating; pyruvate-forming) | H2O + L-Cysteine -> H+ + Pyruvate + NH3 + H2S | cytosol | 4.4.1.1, 4.2.1.15 | OCPOBL_12685 or OCPOBL_19715 | -
L-Cystine L-Cysteine-lyase (deaminating) | H2O + L-Cystine <-> Pyruvate + NH3 + Thiocysteine | cytosol | 4.4.1.1, 4.2.1.15 | OCPOBL_12685 or OCPOBL_19715 | -
Cystathionine L-homocysteine-lyase (deaminating) | H2O + Cystathionine -> Pyruvate + NH3 + Homocysteine | cytosol | 4.4.1.13, 4.4.1.6, 4.4.1.8 | OCPOBL_12685 | -
Selenocystathionine L-homocysteine-lyase (deaminating) | H2O + Selenocystathionine -> Pyruvate + NH3 + Selenohomocysteine | cytosol | 4.4.1.13, 4.4.1.6, 4.4.1.8 | OCPOBL_12685 | -
S-Alkyl-L-cysteine alkylthiol-lyase (deaminating) | H2O + H+ + S-Alkyl-L-cysteine -> Pyruvate + NH3 + Alkyl thiol | cytosol | 4.4.1.13, 4.4.1.6, 4.4.1.8 | OCPOBL_12685 | -
RS-CH2-CH(NH3+)COO- thiol-lyase (deaminating) | H2O + H+ + S-Aryl-L-cysteine -> Pyruvate + NH3 + RSH | cytosol | 4.4.1.13, 4.4.1.6, 4.4.1.8 | OCPOBL_12685 | -
L-cystathionine L-homocysteine-lyase (deaminating; pyruvate-forming) | H2O + (2R)-2-azaniumyl-4-{[(2R)-2-azaniumyl-2-carboxylatoethyl]sulfanyl}butanoate -> Pyruvate + NH3 + Homocysteine | cytosol | 4.4.1.13, 4.4.1.6, 4.4.1.8 | OCPOBL_12685 | -

Subsystem: glutathione-mediated detoxification II